Pyrimidine synthesis in Campylobacter gracilis RM3268
Subsystem of AGORA 1.03 Campylobacter gracilis RM3268, a genome-scale metabolic model of Campylobacter gracilis RM3268. It holds 12 reactions and 14 genes.

1. Carbamoyl-Phosphate Synthase (Glutamine-Hydrolysing), EC 6.3.5.5
   2 ATP + L-glutamine + H2O + Bicarbonate → 2 ADP + Carbamoyl phosphate + L-glutamate(1-) + 2 H+ + phosphate  (cytosol)
   Genes: 553220.3.peg.416 or 553220.3.peg.498

2. aspartate carbamoyltransferase, EC 2.1.3.2
   L-aspartate(1-) + Carbamoyl phosphate → N-Carbamoyl-L-aspartate + H+ + phosphate  (cytosol)
   Genes: 553220.3.peg.2037

3. Dihydroorotase, EC 3.5.2.3
   (S)-dihydroorotate + H2O ⇌ N-Carbamoyl-L-aspartate + H+  (cytosol)
   Genes: 553220.3.peg.2035 or 553220.3.peg.2036

4. CTP Synthase (Glutamine), EC 6.3.4.2
   ATP + L-glutamine + H2O + UTP → ADP + CTP + L-glutamate(1-) + 2 H+ + phosphate  (cytosol)
   Genes: 553220.3.peg.2257

5. dihydoorotic acid dehydrogenase (quinone8)
   (S)-dihydroorotate + Ubiquinone-8 → Orotate + Ubiquinol-8  (cytosol)
   Genes: g.2260.peg.2178

6. Orotidine-5-phosphate pyrophosphate phosphoribosyltransferase
   Orotate + 5-Phospho-alpha-D-ribose 1-diphosphate → Orotidine 5-phosphate + Diphosphate  (cytosol)
   Genes: 553220.3.peg.1162

7. Orotidine-5-Phosphate Decarboxylase, EC 4.1.1.23
   H+ + Orotidine 5-phosphate → CO2 + UMP  (cytosol)
   Genes: 553220.3.peg.1432

8. dihydroorotic acid (menaquinone-8)
   (S)-dihydroorotate + Menaquinone 8 → Menaquinol 8 + Orotate  (cytosol)
   Genes: g.2260.peg.2178

9. Fumarate dependent DHORD, EC 1.3.98.1
   (S)-dihydroorotate + Fumarate → Orotate + Succinate  (cytosol)
   Genes: 553220.3.peg.710

10. thymidine kinase GTPThymidine
   GTP + Thymidine → dTMP + GDP + H+  (cytosol)

11. Uridine Kinase (ATP:Uridine), EC 2.7.1.213, 2.7.1.48
   ATP + Uridine → ADP + H+ + UMP  (cytosol)

12. yUMP synthetase
   alpha-D-Ribose 5-phosphate + uracil ⇌ H2O + Pseudouridine 5-phosphate  (cytosol)
   Genes: (g.2260.peg.81 and g.2260.peg.1283) or unknown genes and (g.2260.peg.1342 or g.2260.peg.1617))

Genes: 553220.3.peg.2037, 553220.3.peg.416, 553220.3.peg.498, 553220.3.peg.2257, g.2260.peg.2178, 553220.3.peg.710, 553220.3.peg.2035, 553220.3.peg.2036, 553220.3.peg.1432, 553220.3.peg.1162, g.2260.peg.81, g.2260.peg.1283, g.2260.peg.1342, g.2260.peg.1617